Cardiolipin Biosynthesis CL(8:0/22:0/22:0/24:0) (SMP0253231)

Organism: Homo sapiens
Category: Metabolite Pathway / Metabolic

Summary
Cardiolipin (CL) is an important component of the inner mitochondrial membrane where it constitutes about 20% of the total lipid composition. It is essential for the optimal function of numerous enzymes that are involved in mitochondrial energy metabolism (Wikipedia). Cardiolipin biosynthesis occurs mainly in the mitochondria, but there also exists an alternative synthesis route for CDP-diacylglycerol that takes place in the endoplasmic reticulum. This second route may supplement this pathway. All membrane-localized enzymes are coloured dark green in the image. First, dihydroxyacetone phosphate (or glycerone phosphate) from glycolysis is used by the cytosolic enzyme glycerol-3-phosphate dehydrogenase [NAD(+)] to synthesize sn-glycerol 3-phosphate. Second, the mitochondrial outer membrane enzyme glycerol-3-phosphate acyltransferase esterifies an acyl-group to the sn-1 position of sn-glycerol 3-phosphate to form 1-acyl-sn-glycerol 3-phosphate (lysophosphatidic acid or LPA). Third, the enzyme 1-acyl-sn-glycerol-3-phosphate acyltransferase converts LPA into phosphatidic acid (PA or 1,2-diacyl-sn-glycerol 3-phosphate) by esterifying an acyl-group to the sn-2 position of the glycerol backbone. PA is then transferred to the inner mitochondrial membrane to continue cardiolipin synthesis. Fourth, magnesium-dependent phosphatidate cytidylyltransferase catalyzes the conversion of PA into CDP-diacylglycerol. Fifth, CDP-diacylglycerol--glycerol-3-phosphate 3-phosphatidyltransferase synthesizes phosphatidylglycerophosphate (PGP). Sixth, phosphatidylglycerophosphatase and protein-tyrosine phosphatase dephosphorylates PGP to form phosphatidylglycerol (PG). Last, cardiolipin synthase catalyzes the synthesis of cardiolipin by transferring a phosphatidyl group from a second CDP-diacylglycerol to PG. It requires a divalent metal cation cofactor.

Proteins
Glycerol-3-phosphate dehydrogenase [NAD(+)], cytoplasmic (GPD1, P21695); 1-Acyl-sn-glycerol-3-phosphate acyltransferase epsilon (AGPAT5, Q9NUQ2); Phosphatidate cytidylyltransferase 2 (CDS2, O95674); CDP-diacylglycerol--glycerol-3-phosphate 3-phosphatidyltransferase, mitochondrial (PGS1, Q32NB8); Phosphatidylglycerophosphatase and protein-tyrosine phosphatase 1 (PTPMT1, Q8WUK0); Cardiolipin synthase (CRLS1, Q9UJA2); Glycerol-3-phosphate acyltransferase

Genes in the diagram
GPAM

Metabolites
CDP-DG(22:0/24:0); Coenzyme A; Cytidine monophosphate; Cytidine triphosphate; Dihydroxyacetone phosphate; Docosanoyl-CoA; Glycerol 3-phosphate; Hydrogen Ion; LysoPA(8:0/0:0); NAD; NADH; Octanoyl-CoA; PA(8:0/22:0); PG(16:0/16:0); Phosphate; Pyrophosphate; Water

Reactions among these elements
1. Dihydroxyacetone phosphate + NADH => Glycerol 3-phosphate + NAD; catalysed by Glycerol-3-phosphate dehydrogenase [NAD(+)], cytoplasmic (GPD1)
2. Octanoyl-CoA + Glycerol 3-phosphate => Coenzyme A + LysoPA(8:0/0:0); catalysed by Glycerol-3-phosphate acyltransferase (GPAM)

References
PMID 16678169, PMID 21173190, PMID 22409430, PMID 18238778, PMID 24549054, PMID 7772607, PMID 14702039, PMID 17974005